Pyruvate metabolism in Escherichia coli B7A
Subsystem of AGORA2 Escherichia coli B7A, a genome-scale metabolic model of Escherichia coli B7A, version 2.01. It holds 33 reactions and 67 genes.

1. L-Citramalyl-CoA hydro-lyase
   (3S)-citramalyl-CoA(5-) ⇌ H2O + itaconyl-CoA(5-)  (cytosol)
   Genes: L960_RS15750

2. aldehyde dehydrogenase (aminoacetaldehyde, nad[c]), EC 1.2.1.3
   Aminoacetaldehyde + H2O + NAD+ ⇌ Glycine + 2 H+ + NADH  (cytosol)
   Genes: WP_000115948.1 or WP_000183978.1 or WP_000153502.1

3. (R)-Acetoin racemase
   (R)-Acetoin ⇌ (S)-Acetoin  (cytosol)
   Genes: WP_000816280.1 or L960_RS17525

4. 2-Oxogluterate synthase, EC 1.2.4.2, 1.8.1.4, 2.3.1.61
   CO2 + NADH + Succinyl-CoA → 2-Oxoglutarate + CoA + NAD+  (cytosol)
   Genes: L960_RS08095 or L960_RS08090

5. alcohol dehydrogenase (glycerol), EC 1.1.1.1
   D-Glyceraldehyde + H+ + NADH ⇌ Glycerol + NAD+  (cytosol)
   Genes: (L960_RS16415 or L960_RS10205 or WP_000061766.1 or L960_RS02510 or WP_001443420.1 or WP_000737352.1 or L960_RS03595 or L960_RS12605) or WP_001058807.1

6. Alcohol Dehydrogenase (L-Lactaldehyde), EC 1.1.1.21, 1.1.1.6
   (S)-lactaldehyde + NAD+ → H+ + methylglyoxal + NADH  (cytosol)
   Genes: WP_001058807.1

7. Lactoylglutathione Lyase, EC 4.4.1.5
   Reduced glutathione + methylglyoxal → (R)-S-lactoylglutathionate(1-)  (cytosol)
   Genes: WP_001237796.1 or L960_RS04710

8. Hydroxyacylglutathione Hydrolase, EC 3.1.2.6
   H2O + (R)-S-lactoylglutathionate(1-) → Reduced glutathione + H+ + D-lactate  (cytosol)
   Genes: L960_RS10730 or WP_001052720.1

9. D-Lactate dehydrogenase irreversible, EC 1.1.2.4, 1.1.2.5
   2 Ferricytochrome c + D-lactate → 2 Ferrocytochrome C + 2 H+ + Pyruvate  (cytosol)
   Genes: WP_000097369.1 or L960_RS03125 or L960_RS24530

10. 2-aceto-2-hydroxybutanoate synthase, EC 2.2.1.6
   2-Oxobutanoate + H+ + Pyruvate → (S)-2-Aceto-2-hydroxybutanoate + CO2  (cytosol)
   Genes: WP_000168480.1

11. 4-hydroxy-2-oxohexanoate pyruvate-lyase (propanal-forming)
   Propanal + Pyruvate ⇌ 4-Hydroxy-2-oxohexanoate  (cytosol)
   Genes: L960_RS10070 or WP_001013499.1

12. D-Lactate Dehydrogenase, EC 1.1.1.28
   D-lactate + NAD+ ⇌ H+ + NADH + Pyruvate  (cytosol)
   Genes: (L960_RS03125 or WP_000097369.1 or L960_RS24530) or (L960_RS24530 or WP_000097369.1 or L960_RS03125)

13. pyruvate formate lyase, EC 2.3.1.54
   CoA + Pyruvate → Acetyl-CoA + Formate  (cytosol)
   Genes: (L960_RS18830 or L960_RS14330 or L960_RS07545) or (L960_RS07095 or L960_RS07540 or L960_RS14325)

14. acetaldehyde dehydrogenase (acetylating), EC 1.2.1.10
   Acetaldehyde + CoA + NAD+ ⇌ Acetyl-CoA + H+ + NADH  (cytosol)
   Genes: WP_000044314.1 or L960_RS02510 or L960_RS22500

15. Acetyl-CoA:carbon-dioxide ligase (ADP-forming), EC 6.4.1.2
   Acetyl-CoA + Carboxybiotin-carboxyl-carrier protein → Holocarboxylase (biotin covalent bound to Lys residue of apoC) + Malonyl-CoA  (cytosol)
   Genes: L960_RS23625 and L960_RS10875

16. Pyruvate-flavodoxin oxidoreductase (EC 1.2.7.-), EC 1.2.7.1
   Acetyl-CoA + CO2 + Reduced ferredoxin ⇌ CoA + Oxidized ferredoxin + H+ + Pyruvate  (cytosol)
   Genes: L960_RS03110

17. phosphotransacetylase, EC 2.3.1.8
   Acetyl-CoA + phosphate ⇌ Acetyl phosphate + CoA  (cytosol)
   Genes: L960_RS23720 or WP_000086722.1 or WP_001297321.1

18. acetate kinase, EC 2.7.2.1
   Acetate + ATP ⇌ Acetyl phosphate + ADP  (cytosol)
   Genes: (WP_000095707.1 or L960_RS23725 or L960_RS18825) or (WP_001297162.1 or L960_RS18825)

19. acylphosphatase (2), EC 3.6.1.7
   Acetyl phosphate + H2O → Acetate + H+ + phosphate  (cytosol)
   Genes: L960_RS00485

20. Pyrophosphate:acetate phosphotransferase
   Acetate + Diphosphate → Acetyl phosphate + phosphate  (cytosol)
   Genes: WP_000661649.1 or L960_RS08970 or L960_RS10240 or WP_000855386.1

21. Formate-hydrogen lyase, EC 1.2.1.2, 1.12.1.2
   Formate + H+ → CO2 + Hydrogen  (cytosol)

22. D-lactate dehydrogenase, EC 1.1.2.4
   D-lactate + Ubiquinone-8 → Pyruvate + Ubiquinol-8  (cytosol)
   Genes: L960_RS03125 or WP_000097369.1 or L960_RS24530

23. Lactaldehyde Dehydrogenase, EC 1.2.1.22
   H2O + (S)-lactaldehyde + NAD+ → 2 H+ + L-lactate + NADH  (cytosol)
   Genes: L960_RS16420 or L960_RS03275

24. S lactate acetaldehyde lyase formate forming
   L-lactate → Acetaldehyde + Formate  (cytosol)
   Genes: L960_RS11960

25. L-Lactate dehydrogenase, irreversible
   2 Ferricytochrome c + L-lactate → 2 Ferrocytochrome C + 2 H+ + Pyruvate  (cytosol)
   Genes: L960_RS16305

26. L-Lactate dehydrogenase (ubiquinone), EC 1.1.2.3
   L-lactate + Ubiquinone-8 → Pyruvate + Ubiquinol-8  (cytosol)
   Genes: L960_RS16305

27. L-Lactate dehydrogenase (menaquinone), EC 1.1.2.3
   L-lactate + Menaquinone 8 → Menaquinol 8 + Pyruvate  (cytosol)
   Genes: L960_RS16305

28. Lactaldehyde reductase (glycolaldehyde)
   glycolaldehyde + H+ + NADH ⇌ 1,2-Ethanediol + NAD+  (cytosol)
   Genes: L960_RS20800 or WP_000013588.1

29. Malic Enzyme (NADP), EC 1.1.1.40
   L-malate + NADP+ → CO2 + NADPH + Pyruvate  (cytosol)
   Genes: L960_RS22460 or WP_000342642.1

30. Dihydroxyacetone phosphotransferase, EC 2.7.1.121
   glycerone + Phosphoenolpyruvate → Dihydroxyacetone phosphate + Pyruvate  (cytosol)
   Genes: L960_RS02280 or L960_RS02280 or L960_RS02280 or L960_RS02285 or L960_RS02280 or L960_RS02290

31. Methylglyoxal Synthase, EC 4.2.3.3
   Dihydroxyacetone phosphate → methylglyoxal + phosphate  (cytosol)
   Genes: WP_000424181.1 or L960_RS00455

32. phosphoenolpyruvate carboxylase, EC 4.1.1.31
   CO2 + H2O + Phosphoenolpyruvate → H+ + Oxaloacetate + phosphate  (cytosol)
   Genes: L960_RS14305 or WP_001005579.1

33. Pyrophosphate:oxaloacetate carboxy-lyase (transphosphorylating)
   Oxaloacetate + Diphosphate → CO2 + Phosphoenolpyruvate + phosphate  (cytosol)
   Genes: L960_RS19970 or WP_001297455.1